One subsystem of B_wexlerae (DriesClose/Validation-PaRMMoSaHN), a genome-scale metabolic model of an organism or community that the file does not name: 8 reactions and 4 genes.

1. Acetoin:NAD+ oxidoreductase, EC 1.1.1.304
   NAD + ACTN <-> H+ + NADH + DTYL  (cytosol)
   Genes: KMAKEL_15475

2. pyruvate:pyruvate acetaldehydetransferase (decarboxylating), EC 2.2.1.6, 4.1.3.18
   H+ + 2 Pyruvate -> CO2 + ALCTT  (cytosol)
   Genes: KMAKEL_08775 or KMAKEL_13665 or KMAKEL_18095

3. 2-Acetolactate pyruvate-lyase (carboxylating), EC 2.2.1.6, 4.1.3.18
   ALCTT + TPP <-> Pyruvate + 2-Hydroxyethyl-ThPP  (cytosol)
   Genes: KMAKEL_08775 or KMAKEL_13665 or KMAKEL_18095

4. pyruvate:thiamin diphosphate acetaldehydetransferase (decarboxylating), EC 2.2.1.6, 4.1.3.18
   H+ + Pyruvate + TPP -> CO2 + 2-Hydroxyethyl-ThPP  (cytosol)
   Genes: KMAKEL_08775 or KMAKEL_13665 or KMAKEL_18095

5. (S)-2-Aceto-2-hydroxybutanoate pyruvate-lyase (carboxylating), EC 2.2.1.6, 4.1.3.18
   2-Hydroxyethyl-ThPP + 2-Oxobutyrate <-> TPP + 2-Aceto-2-hydroxybutanoate  (cytosol)
   Genes: KMAKEL_08775 or KMAKEL_13665 or KMAKEL_18095

6. (S)-2-Acetolactate pyruvate-lyase (carboxylating), EC 2.2.1.6, 4.1.3.18
   TPP + (2S)-2-hydroxy-2-methyl-3-oxobutanoate <-> Pyruvate + 2-Hydroxyethyl-ThPP  (cytosol)
   Genes: KMAKEL_08775 or KMAKEL_13665 or KMAKEL_18095

7. pyruvate:2-oxobutanoate acetaldehydetransferase (decarboxylating), EC 2.2.1.6, 4.1.3.18
   H+ + Pyruvate + 2-Oxobutyrate -> CO2 + 2-Aceto-2-hydroxybutanoate  (cytosol)
   Genes: KMAKEL_08775 or KMAKEL_13665 or KMAKEL_18095

8. pyruvate:pyruvate acetaldehydetransferase (decarboxylating), EC 2.2.1.6, 4.1.3.18
   H+ + 2 Pyruvate -> CO2 + (2S)-2-hydroxy-2-methyl-3-oxobutanoate  (cytosol)
   Genes: KMAKEL_08775 or KMAKEL_13665 or KMAKEL_18095

Subsystem: pyruvate fermentation to (S)-acetoin